iMM1415 (opencobra/m_model_collection): Glycolysis / Gluconeogenesis
Organism: Mus musculus
23 reactions and 50 genes.
The model file names no subsystems; reactions are grouped by the subsystem or pathway that their identifiers have in BiGG, VMH, KEGG or MetaCyc, so a group may be only a fragment of its pathway.

reaction | equation | compartment | EC | gene rule | PMID
Aldehyde dehydrogenase  acetylaldehyde  NAD   mitochondrial | Acetaldehyde + Nicotinamide adenine dinucleotide + H2O → Nicotinamide adenine dinucleotide - reduced + 2 H+ + Acetate | mitochondria | 1.2.1.3, 1.2.1.5 | Aldh1b1 or Aldh2 | -
Catalase A, peroxisomal (ethanol) | Ethanol + Hydrogen peroxide → 2 H2O + Acetaldehyde | glyoxysome | 1.11.1.6 | Cat | -
Enolase | D-Glycerate 2-phosphate ⇌ H2O + Phosphoenolpyruvate | cytosol | 4.2.1.11 | Eno1 or 26237 or Eno3 or Eno3 or Eno2 | -
Pyruvate kinase | Phosphoenolpyruvate + H+ + ADP C10H12N5O10P2 → Pyruvate + ATP C10H12N5O13P3 | cytosol | 2.7.1.40 | Pkm or Pklr or Pkm or Pklr or Tmem54 or Pkm | -
Ethanol monooxygenase | Ethanol + Nicotinamide adenine dinucleotide phosphate - reduced + H+ + O2 → 2 H2O + Nicotinamide adenine dinucleotide phosphate + Acetaldehyde | cytosol | - | Cyp2e1 | -
Glycerol-3-phosphate dehydrogenase (FAD), mitochondrial | Glycerol 3-phosphate [cytosol] + Flavin adenine dinucleotide oxidized [mitochondria] → Flavin adenine dinucleotide reduced [mitochondria] + Dihydroxyacetone phosphate [cytosol] | several | 1.1.99.5 | Gpd2 | -
Fructose-bisphosphate aldolase | D-Fructose 1,6-bisphosphate ⇌ Dihydroxyacetone phosphate + Glyceraldehyde 3-phosphate | cytosol | 4.1.2.13 | Aldoa or Aldoa or Aldoa or Aldoc or Aldob | -
Triose-phosphate isomerase | Dihydroxyacetone phosphate ⇌ Glyceraldehyde 3-phosphate | cytosol | 5.3.1.1 | Tpi1 or 286016 | -
Glyceraldehyde-3-phosphate dehydrogenase | Phosphate + Nicotinamide adenine dinucleotide + Glyceraldehyde 3-phosphate ⇌ 3-Phospho-D-glyceroyl phosphate + H+ + Nicotinamide adenine dinucleotide - reduced | cytosol | 1.2.1.12, 1.2.1.59 | Gm13882 or Gapdhs | -
Acylphosphatase | H2O + 3-Phospho-D-glyceroyl phosphate → Phosphate + H+ + 3-Phospho-D-glycerate | cytosol | 3.6.1.7 | Rwdd2a or Acyp2 or Acyp1 or Acyp1 | -
Phosphoglycerate kinase | ATP C10H12N5O13P3 + 3-Phospho-D-glycerate ⇌ 3-Phospho-D-glyceroyl phosphate + ADP C10H12N5O10P2 | cytosol | 2.7.2.3 | Pgk1 or 348477 or Pgk2 | -
Diphosphoglyceromutase | 3-Phospho-D-glyceroyl phosphate ⇌ H+ + 2 3 Disphospho D glycerate C3H3O10P2 | cytosol | 5.4.2.4 | Bpgm or Pgam1 or Pgam2 or Pgam2 or Bpgm | -
Diphosphoglycerate phosphatase | H2O + 2 3 Disphospho D glycerate C3H3O10P2 → Phosphate + 3-Phospho-D-glycerate | cytosol | - | Bpgm or Pgam1 or Pgam2 or Pgam2 or Bpgm | -
Phosphoglycerate mutase | D-Glycerate 2-phosphate ⇌ 3-Phospho-D-glycerate | cytosol | 5.4.2.1, 5.4.2.11, 5.4.2.12 | Bpgm or Pgam1 or Pgam2 or Pgam2 or Bpgm | -
Hexokinase (D-glucose:ATP) | D-Glucose + ATP C10H12N5O13P3 → D-Glucose 6-phosphate + H+ + ADP C10H12N5O10P2 | cytosol | 2.7.1.1, 2.7.1.2 | Hk1 or Hkdc1 or Gck or Hk1 or Hk2 or Gck or Hk1 or Gck or Hk1 or Hk3 or Hk1 | -
Glucose-6-phosphate isomerase | D-Glucose 6-phosphate ⇌ D-Fructose 6-phosphate | cytosol | 5.3.1.9 | Gpi1 | -
Phosphofructokinase | ATP C10H12N5O13P3 + D-Fructose 6-phosphate → H+ + ADP C10H12N5O10P2 + D-Fructose 1,6-bisphosphate | cytosol | 2.7.1.11 | Pfkp or Pfkl or (Pfkp and Pfkl) or (Pfkp and Pfkm) or Pfkm or (Pfkp and Pfkl) or Pfkl or (Pfkl and Pfkm) or (Pfkm and Pfkl) | -
Fructose-bisphosphatase | H2O + D-Fructose 1,6-bisphosphate → Phosphate + D-Fructose 6-phosphate | cytosol | 3.1.3.11 | Fbp1 or Fbp2 | -
Pyruvate dehydrogenase | Coenzyme A + Nicotinamide adenine dinucleotide + Pyruvate → Nicotinamide adenine dinucleotide - reduced + Acetyl-CoA + CO2 | mitochondria | 1.2.1, 1.2.1.51, 1.2.4.1 | ((Dld and Pdhx) and (Pdha2 and Pdhb) and Dlat) or ((Dld and Pdhx) and (Pdha1 and Pdhb) and Dlat) | -
PEPCK | Oxaloacetate + GTP C10H12N5O14P3 → CO2 + Phosphoenolpyruvate + GDP C10H12N5O11P2 | cytosol | - | Pck1 | -
Phosphoenolpyruvate carboxykinase (GTP) | GTP C10H12N5O14P3 + Oxaloacetate → GDP C10H12N5O11P2 + Phosphoenolpyruvate + CO2 | mitochondria | 4.1.1.32 | Pck2 | -
Carbamoyl phosphate phosphotransferase, endoplasmic reticulum | Carbamoyl phosphate + H+ + D-Glucose → CO2 + D-Glucose 6-phosphate + Ammonium | endoplasmic reticulum | - | G6pc1 or G6pc2 or G6pc3 | -
Glucose-6-phosphate phosphatase, edoplasmic reticular | H2O + D-Glucose 6-phosphate → Phosphate + D-Glucose | endoplasmic reticulum | 3.1.3.58, 3.1.3.9 | G6pc2 or G6pc1 or G6pc3 | -